Transport, solvent extrusion in an organism or community that the file does not name
Subsystem of SRR9274778.asm1 (Gibbons-Lab/2021_microbiome_course_data), a genome-scale metabolic model of an organism or community that the file does not name. It holds 17 reactions and 7 genes.
The model file names no subsystems; reactions are grouped by the subsystem or pathway that their identifiers have in BiGG, VMH, KEGG or MetaCyc, so a group may be only a fragment of its pathway.

reaction | equation | compartment | EC | gene rule | PMID
APCt5: Ampicilin  transport out via proton antiport TtgABC system  cytoplasmexternal | Ampicillin [cytosol] + H+ [periplasm] => Ampicillin [extracellular space] + H+ [cytosol] | several | - | k141_79_159 or (k141_133_11 and k141_133_12 and k141_171_15) | -
APCt6: Ampicilin  transport out via proton antiport TtgABC system  periplasmexternal | Ampicillin [periplasm] + H+ [periplasm] => Ampicillin [extracellular space] + H+ [cytosol] | several | - | k141_79_159 or (k141_133_11 and k141_133_12 and k141_171_15) | -
CMt2ex: Chloramphenicol extrusion | Chloramphenicol [cytosol] + H+ [periplasm] => Chloramphenicol [extracellular space] + H+ [cytosol] | several | - | k141_79_159 or (k141_133_11 and k141_133_12 and k141_171_15) | -
CMtexabc: Chloramphenicol extrusion via ABC system | ATP [cytosol] + Chloramphenicol [cytosol] + H2O [cytosol] => ADP [cytosol] + Chloramphenicol [extracellular space] + H+ [cytosol] + Phosphate [cytosol] | several | - | k141_27_102 | -
FALDep: Formaldehyde extrusion pump | Formaldehyde [cytosol] + H+ [periplasm] => Formaldehyde [extracellular space] + H+ [cytosol] | several | - | k141_133_12 and k141_171_15 and k141_79_52 | -
FALDtpp2: Formaldehyde extrusion  pp | Formaldehyde [cytosol] + H+ [periplasm] => Formaldehyde [periplasm] + H+ [cytosol] | several | - | k141_82_49 | -
IND3ACtpp: Indole 3 acetic acid export  periplasm | H+ [periplasm] + Indole 3 acetate [cytosol] => H+ [cytosol] + Indole 3 acetate [periplasm] | several | - | - | -
INDOLEt5: Indole transport out via proton antiport  cytosolexternal | H+ [periplasm] + Indole [cytosol] => H+ [cytosol] + Indole [extracellular space] | several | - | k141_79_159 or (k141_133_11 and k141_133_12 and k141_171_15) | -
INDOLEt6: Indole transport out via proton antiport  periplasmexternal | H+ [periplasm] + Indole [periplasm] => H+ [cytosol] + Indole [extracellular space] | several | - | k141_79_159 or (k141_133_11 and k141_133_12 and k141_171_15) | -
MXYLt5: M xylene  transport out via proton antiport  cytosolexternal | H+ [periplasm] + M-Xylene [cytosol] => H+ [cytosol] + M-Xylene [extracellular space] | several | - | k141_79_159 or (k141_133_11 and k141_133_12 and k141_171_15) | -
MXYLt6: M xylene transport out via proton antiport  periplasmexternal | H+ [periplasm] + M-Xylene [periplasm] => H+ [cytosol] + M-Xylene [extracellular space] | several | - | k141_79_159 or (k141_133_11 and k141_133_12 and k141_171_15) | -
PEALtabc: Phenylethanol extrusiont via ABC system | ATP [cytosol] + H2O [cytosol] + Phenylethyl alcohol [cytosol] => ADP [cytosol] + H+ [cytosol] + Phenylethyl alcohol [extracellular space] + Phosphate [cytosol] | several | - | k141_27_102 | -
PXYLt5: P xylene  transport out via proton antiport  cytosolexternal | H+ [periplasm] + P-methyltoluene [cytosol] => H+ [cytosol] + P-methyltoluene [extracellular space] | several | - | k141_79_159 or (k141_133_11 and k141_133_12 and k141_171_15) | -
PXYLt6: P xylene transport out via proton antiport  periplasmexternal | H+ [periplasm] + P-methyltoluene [periplasm] => H+ [cytosol] + P-methyltoluene [extracellular space] | several | - | k141_79_159 or (k141_133_11 and k141_133_12 and k141_171_15) | -
TOLt5: Toluene  transport out via proton antiport  cytosolexternal | H+ [periplasm] + Toluene [cytosol] => H+ [cytosol] + Toluene [extracellular space] | several | - | k141_79_159 or (k141_133_11 and k141_133_12 and k141_171_15) | -
TOLt6: Toluene transport out via proton antiport  periplasmexternal | H+ [periplasm] + Toluene [periplasm] => H+ [cytosol] + Toluene [extracellular space] | several | - | k141_79_159 or (k141_133_11 and k141_133_12 and k141_171_15) | -
TTRCYCt5: Tetracycline transport via TtgABC  system | H+ [periplasm] + Tetracycline [cytosol] => H+ [cytosol] + Tetracycline [extracellular space] | several | - | k141_79_159 or (k141_133_11 and k141_133_12 and k141_171_15) | -